One subsystem of RBA model of TFA model of The Consensus Genome-Scale Metabolic Model of Yeast (SchubertP/DeleteriousGenes), a genome-scale metabolic model of Saccharomyces cerevisiae S288C: 58 reactions.

reaction | equation | compartment | EC | gene rule | PMID
diphosphate transport, cytoplasm-lipid particle | diphosphate [cytoplasm] -> diphosphate [lipid particle] + flux forward coupling for R_PPItlp [cytoplasm] | several | - | - | - Closed in the default model.
H+ diffusion | H+ [cytoplasm] -> H+ [lipid particle] + flux forward coupling for R_r_1827 [cytoplasm] | several | - | - | -
coenzyme A: cytoplasm to LP | coenzyme A [cytoplasm] -> coenzyme A [lipid particle] + flux forward coupling for R_r_2125 [cytoplasm] | several | - | - | 22672422
AMP transport, cytoplasm-lipid particle | AMP [cytoplasm] -> AMP [lipid particle] + flux forward coupling for R_tx_amp_c2lp [cytoplasm] | several | - | - | -
ATP transport, cytoplasm-lipid particle | ATP [cytoplasm] -> ATP [lipid particle] + flux forward coupling for R_tx_atp_c2lp [cytoplasm] | several | - | - | -
diglyceride (1-16:0, 2-16:1) transport, cytoplasm-lipid particle | diglyceride (1-16:0, 2-16:1) [cytoplasm] <-> diglyceride (1-16:0, 2-16:1) [lipid particle] | several | - | - | -
diglyceride (1-16:0, 2-18:1) transport, cytoplasm-lipid particle | diglyceride (1-16:0, 2-18:1) [cytoplasm] <-> diglyceride (1-16:0, 2-18:1) [lipid particle] | several | - | - | -
diglyceride (1-16:1, 2-16:1) transport, cytoplasm-lipid particle | diglyceride (1-16:1, 2-16:1) [cytoplasm] <-> diglyceride (1-16:1, 2-16:1) [lipid particle] | several | - | - | -
diglyceride (1-16:1, 2-18:1) transport, cytoplasm-lipid particle | diglyceride (1-16:1, 2-18:1) [cytoplasm] <-> diglyceride (1-16:1, 2-18:1) [lipid particle] | several | - | - | -
diglyceride (1-18:0, 2-16:1) transport, cytoplasm-lipid particle | diglyceride (1-18:0, 2-16:1) [cytoplasm] <-> diglyceride (1-18:0, 2-16:1) [lipid particle] | several | - | - | -
diglyceride (1-18:0, 2-18:1) transport, cytoplasm-lipid particle | diglyceride (1-18:0, 2-18:1) [cytoplasm] <-> diglyceride (1-18:0, 2-18:1) [lipid particle] | several | - | - | -
diglyceride (1-18:1, 2-16:1) transport, cytoplasm-lipid particle | diglyceride (1-18:1, 2-16:1) [cytoplasm] <-> diglyceride (1-18:1, 2-16:1) [lipid particle] | several | - | - | -
diglyceride (1-18:1, 2-18:1) transport, cytoplasm-lipid particle | diglyceride (1-18:1, 2-18:1) [cytoplasm] <-> diglyceride (1-18:1, 2-18:1) [lipid particle] | several | - | - | -
docosanoyl-CoA transport, lipid particle-cytoplasm | docosanoyl-CoA [lipid particle] <-> docosanoyl-CoA [cytoplasm] | several | - | - | -
H2O transport, cytoplasm-lipid particle | H2O [cytoplasm] <-> H2O [lipid particle] | several | - | - | -
hexadecenoate (n-C16:1) transport, cytoplasm-lipid particle | palmitoleate [cytoplasm] <-> palmitoleate [lipid particle] | several | - | - | -
palmitoleoyl-CoA transport, cytoplasm-lipid particle | palmitoleoyl-CoA(4-) [cytoplasm] <-> palmitoleoyl-CoA(4-) [lipid particle] | several | - | - | -
NADPH transport, cytoplasm-lipid particle | NADPH [cytoplasm] -> NADPH [lipid particle] + flux forward coupling for R_tx_nadph_c2lp [cytoplasm] | several | - | - | -
diphosphate transport, cytoplasm-lipid particle (rev) | diphosphate [lipid particle] -> diphosphate [cytoplasm] + flux reverse coupling for R_PPItlp [cytoplasm] | several | - | - | -
H+ diffusion (rev) | H+ [lipid particle] -> H+ [cytoplasm] + flux reverse coupling for R_r_1827 [cytoplasm] | several | - | - | -
coenzyme A: cytoplasm to LP (rev) | coenzyme A [lipid particle] -> coenzyme A [cytoplasm] + flux reverse coupling for R_r_2125 [cytoplasm] | several | - | - | 22672422
AMP transport, cytoplasm-lipid particle (rev) | AMP [lipid particle] -> AMP [cytoplasm] + flux reverse coupling for R_tx_amp_c2lp [cytoplasm] | several | - | - | -
ATP transport, cytoplasm-lipid particle (rev) | ATP [lipid particle] -> ATP [cytoplasm] + flux reverse coupling for R_tx_atp_c2lp [cytoplasm] | several | - | - | -
NADPH transport, cytoplasm-lipid particle (rev) | NADPH [lipid particle] -> NADPH [cytoplasm] + flux reverse coupling for R_tx_nadph_c2lp [cytoplasm] | several | - | - | -
lauroyl-CoA transport, cytoplasm-lipid particle | lauroyl-CoA [cytoplasm] -> lauroyl-CoA [lipid particle] + flux forward coupling for R_tx_ddcacoa_c2lp [cytoplasm] | several | - | - | -
lauroyl-CoA transport, cytoplasm-lipid particle (rev) | lauroyl-CoA [lipid particle] -> lauroyl-CoA [cytoplasm] + flux reverse coupling for R_tx_ddcacoa_c2lp [cytoplasm] | several | - | - | -
dihydroxyacetone phosphate transport, cytoplasm-lipid particle | dihydroxyacetone phosphate [cytoplasm] -> dihydroxyacetone phosphate [lipid particle] + flux forward coupling for R_tx_dhap_c2lp [cytoplasm] | several | - | - | -
dihydroxyacetone phosphate transport, cytoplasm-lipid particle (rev) | dihydroxyacetone phosphate [lipid particle] -> dihydroxyacetone phosphate [cytoplasm] + flux reverse coupling for R_tx_dhap_c2lp [cytoplasm] | several | - | - | -
ergosterol transport | ergosterol [cytoplasm] -> ergosterol [lipid particle] + flux forward coupling for R_tx_ergst_c2lp [cytoplasm] | several | - | - | -
ergosterol transport (rev) | ergosterol [lipid particle] -> ergosterol [cytoplasm] + flux reverse coupling for R_tx_ergst_c2lp [cytoplasm] | several | - | - | -
farnesyl diphosphate transport | farnesyl diphosphate [cytoplasm] -> farnesyl diphosphate [lipid particle] + flux forward coupling for R_tx_frdp_c2lp [cytoplasm] | several | - | - | -
farnesyl diphosphate transport (rev) | farnesyl diphosphate [lipid particle] -> farnesyl diphosphate [cytoplasm] + flux reverse coupling for R_tx_frdp_c2lp [cytoplasm] | several | - | - | -
glycerol 3-phosphate transport, cytoplasm-lipid particle | glycerol 3-phosphate [cytoplasm] -> glycerol 3-phosphate [lipid particle] + flux forward coupling for R_tx_glyc3p_c2lp [cytoplasm] | several | - | - | -
glycerol 3-phosphate transport, cytoplasm-lipid particle (rev) | glycerol 3-phosphate [lipid particle] -> glycerol 3-phosphate [cytoplasm] + flux reverse coupling for R_tx_glyc3p_c2lp [cytoplasm] | several | - | - | -
glycerol transport, lipid particle-cytoplasm | glycerol [lipid particle] -> glycerol [cytoplasm] + flux forward coupling for R_tx_glyc_lp2c [cytoplasm] | several | - | - | -
glycerol transport, lipid particle-cytoplasm (rev) | glycerol [cytoplasm] -> glycerol [lipid particle] + flux reverse coupling for R_tx_glyc_lp2c [cytoplasm] | several | - | - | -
hexadecanoate (n-C16:0) transport, cytoplasm-lipid particle | palmitate [cytoplasm] -> palmitate [lipid particle] + flux forward coupling for R_tx_hdca_c2lp [cytoplasm] | several | - | - | -
hexadecanoate (n-C16:0) transport, cytoplasm-lipid particle (rev) | palmitate [lipid particle] -> palmitate [cytoplasm] + flux reverse coupling for R_tx_hdca_c2lp [cytoplasm] | several | - | - | -
hexacosanoyl-CoA transport, lipid particle-cytoplasm | hexacosanoyl-CoA [lipid particle] -> hexacosanoyl-CoA [cytoplasm] + flux forward coupling for R_tx_hexccoa_lp2c [cytoplasm] | several | - | - | -
hexacosanoyl-CoA transport, lipid particle-cytoplasm (rev) | hexacosanoyl-CoA [cytoplasm] -> hexacosanoyl-CoA [lipid particle] + flux reverse coupling for R_tx_hexccoa_lp2c [cytoplasm] | several | - | - | -
NADP(+) transport, cytoplasm-lipid particle | NADP(+) [cytoplasm] -> NADP(+) [lipid particle] + flux forward coupling for R_tx_nadp_c2lp [cytoplasm] | several | - | - | -
NADP(+) transport, cytoplasm-lipid particle (rev) | NADP(+) [lipid particle] -> NADP(+) [cytoplasm] + flux reverse coupling for R_tx_nadp_c2lp [cytoplasm] | several | - | - | -
octadecanoate (n-C18:0) transport, cytoplasm-lipid particle | stearate [cytoplasm] -> stearate [lipid particle] + flux forward coupling for R_tx_ocdca_c2lp [cytoplasm] | several | - | - | -
octadecanoate (n-C18:0) transport, cytoplasm-lipid particle (rev) | stearate [lipid particle] -> stearate [cytoplasm] + flux reverse coupling for R_tx_ocdca_c2lp [cytoplasm] | several | - | - | -
oleoyl-CoA transport, cytoplasm-lipid particle | oleoyl-CoA [cytoplasm] -> oleoyl-CoA [lipid particle] + flux forward coupling for R_tx_ocdce9coa_c2lp [cytoplasm] | several | - | - | -
oleoyl-CoA transport, cytoplasm-lipid particle (rev) | oleoyl-CoA [lipid particle] -> oleoyl-CoA [cytoplasm] + flux reverse coupling for R_tx_ocdce9coa_c2lp [cytoplasm] | several | - | - | -
octadecenoate (n-C18:1) transport, cytoplasm-lipid particle | oleate [cytoplasm] -> oleate [lipid particle] + flux forward coupling for R_tx_ocdcea_c2lp [cytoplasm] | several | - | - | -
octadecenoate (n-C18:1) transport, cytoplasm-lipid particle (rev) | oleate [lipid particle] -> oleate [cytoplasm] + flux reverse coupling for R_tx_ocdcea_c2lp [cytoplasm] | several | - | - | -
palmitoyl-CoA transport, cytoplasm-lipid particle | palmitoyl-CoA [cytoplasm] -> palmitoyl-CoA [lipid particle] + flux forward coupling for R_tx_pmtcoa_c2lp [cytoplasm] | several | - | - | -
palmitoyl-CoA transport, cytoplasm-lipid particle (rev) | palmitoyl-CoA [lipid particle] -> palmitoyl-CoA [cytoplasm] + flux reverse coupling for R_tx_pmtcoa_c2lp [cytoplasm] | several | - | - | -
stearoyl-CoA transport, cytoplasm-lipid particle | stearoyl-CoA [cytoplasm] -> stearoyl-CoA [lipid particle] + flux forward coupling for R_tx_stcoa_c2lp [cytoplasm] | several | - | - | -
stearoyl-CoA transport, cytoplasm-lipid particle (rev) | stearoyl-CoA [lipid particle] -> stearoyl-CoA [cytoplasm] + flux reverse coupling for R_tx_stcoa_c2lp [cytoplasm] | several | - | - | -
myristoyl-CoA transport, cytoplasm-lipid particle | myristoyl-CoA [cytoplasm] -> myristoyl-CoA [lipid particle] + flux forward coupling for R_tx_tdcoa_c2lp [cytoplasm] | several | - | - | -
myristoyl-CoA transport, cytoplasm-lipid particle (rev) | myristoyl-CoA [lipid particle] -> myristoyl-CoA [cytoplasm] + flux reverse coupling for R_tx_tdcoa_c2lp [cytoplasm] | several | - | - | -
tetracosanoyl-CoA transport, lipid particle-cytoplasm | tetracosanoyl-CoA [lipid particle] -> tetracosanoyl-CoA [cytoplasm] + flux forward coupling for R_tx_ttccoa_lp2c [cytoplasm] | several | - | - | -
tetracosanoyl-CoA transport, lipid particle-cytoplasm (rev) | tetracosanoyl-CoA [cytoplasm] -> tetracosanoyl-CoA [lipid particle] + flux reverse coupling for R_tx_ttccoa_lp2c [cytoplasm] | several | - | - | -
isopentenyl diphosphate transport | isopentenyl diphosphate [cytoplasm] -> isopentenyl diphosphate [lipid particle] + flux forward coupling for R_IPDPtlp [cytoplasm] | several | - | - | -
isopentenyl diphosphate transport (rev) | isopentenyl diphosphate [lipid particle] -> isopentenyl diphosphate [cytoplasm] + flux reverse coupling for R_IPDPtlp [cytoplasm] | several | - | - | -

Subsystem: Transport [c, lp]